Cardiolipin Biosynthesis CL(i-16:0/17:0/20:0/22:0) (SMP0317953, PW323621)

Organism: Mus musculus
Category: Metabolite Pathway / Metabolic
Propagated by homology from PW239617

Summary
Cardiolipin (CL) is an important component of the inner mitochondrial membrane where it constitutes about 20% of the total lipid composition. It is essential for the optimal function of numerous enzymes that are involved in mitochondrial energy metabolism (Wikipedia). Cardiolipin biosynthesis occurs mainly in the mitochondria, but there also exists an alternative synthesis route for CDP-diacylglycerol that takes place in the endoplasmic reticulum. This second route may supplement this pathway. All membrane-localized enzymes are coloured dark green in the image. First, dihydroxyacetone phosphate (or glycerone phosphate) from glycolysis is used by the cytosolic enzyme glycerol-3-phosphate dehydrogenase [NAD(+)] to synthesize sn-glycerol 3-phosphate. Second, the mitochondrial outer membrane enzyme glycerol-3-phosphate acyltransferase esterifies an acyl-group to the sn-1 position of sn-glycerol 3-phosphate to form 1-acyl-sn-glycerol 3-phosphate (lysophosphatidic acid or LPA). Third, the enzyme 1-acyl-sn-glycerol-3-phosphate acyltransferase converts LPA into phosphatidic acid (PA or 1,2-diacyl-sn-glycerol 3-phosphate) by esterifying an acyl-group to the sn-2 position of the glycerol backbone. PA is then transferred to the inner mitochondrial membrane to continue cardiolipin synthesis. Fourth, magnesium-dependent phosphatidate cytidylyltransferase catalyzes the conversion of PA into CDP-diacylglycerol. Fifth, CDP-diacylglycerol--glycerol-3-phosphate 3-phosphatidyltransferase synthesizes phosphatidylglycerophosphate (PGP). Sixth, phosphatidylglycerophosphatase and protein-tyrosine phosphatase dephosphorylates PGP to form phosphatidylglycerol (PG). Last, cardiolipin synthase catalyzes the synthesis of cardiolipin by transferring a phosphatidyl group from a second CDP-diacylglycerol to PG. It requires a divalent metal cation cofactor.

Proteins
Glycerol-3-phosphate dehydrogenase [NAD(+)], cytoplasmic (Gpd1, P13707); Glycerol-3-phosphate dehydrogenase [NAD(+)], cytoplasmic (Gpd1, Q5DTS5); 1-Acyl-sn-glycerol-3-phosphate acyltransferase epsilon (Agpat5, Q9D1E8); 1-acyl-sn-glycerol-3-phosphate acyltransferase epsilon (Agpat5, Q8CGN6); Phosphatidate cytidylyltransferase 2 (Cds2, Q99L43); Phosphatidate cytidylyltransferase 2 (Cds2, Q6NSU1); CDP-diacylglycerol--glycerol-3-phosphate 3-phosphatidyltransferase, mitochondrial (Pgs1, Q8BHF7); CDP-diacylglycerol--glycerol-3-phosphate 3-phosphatidyltransferase, mitochondrial (Pgs1, Q8R4R7); Phosphatidylglycerophosphatase and protein-tyrosine phosphatase 1 (Ptpmt1, Q66GT5); Phosphatidylglycerophosphatase and protein-tyrosine phosphatase 1 (Ptpmt1, Q9D622); Glycerol-3-phosphate acyltransferase; Cardiolipin synthase

Genes in the diagram
Gpam, Crls1

Metabolites
CDP-DG(20:0/22:0); Coenzyme A; Cytidine monophosphate; Cytidine triphosphate; Dihydroxyacetone phosphate; Glycerol 3-phosphate; Heptadecanoyl-CoA; Hydrogen Ion; Isohexadecanoyl-CoA; NAD; NADH; PG(16:0/16:0); Phosphate; Pyrophosphate; Water

Reactions among these elements
1. Dihydroxyacetone phosphate + NADH => Glycerol 3-phosphate + NAD; catalysed by Glycerol-3-phosphate dehydrogenase [NAD(+)], cytoplasmic (Gpd1)

References
PMID 3027100, PMID 3755721, PMID 3015943, PMID 1721057, PMID 16682971, PMID 16141072